De Novo Triacylglycerol Biosynthesis TG(18:0/22:0/18:3(6Z,9Z,12Z)) (SMP0018360, PW019235)

Organism: Homo sapiens
Category: Metabolic

Reactions and transport
1. NADH + Dihydroxyacetone phosphate + Hydrogen Ion => NAD + Glycerol 3-phosphate; catalysed by Glycerol-3-phosphate dehydrogenase [NAD(+)], cytoplasmic (GPD1)
2. Stearoyl-CoA + Glycerol 3-phosphate => Coenzyme A + LPA(18:0/0:0); catalysed by Glycerol-3-phosphate acyltransferase 1, mitochondrial (GPAM)
3. LPA(18:0/0:0) + Docosanoyl-CoA => Coenzyme A + PA(18:0/22:0); catalysed by 1-acyl-sn-glycerol-3-phosphate acyltransferase alpha (AGPAT1)
4. Water + PA(18:0/22:0) => DG(18:0/22:0/0:0) + Phosphate; catalysed by Phosphatidate phosphatase LPIN1 (LPIN1)
5. DG(18:0/22:0/0:0) + gamma-Linolenoyl-CoA => Coenzyme A + TG(18:0/22:0/18:3(6Z,9Z,12Z)); catalysed by Diacylglycerol O-acyltransferase 1 (DGAT1)

Linked pathways
Glycolysis via Dihydroxyacetone phosphate

Proteins
1-acyl-sn-glycerol-3-phosphate acyltransferase alpha (AGPAT1, Q99943); Diacylglycerol O-acyltransferase 1 (DGAT1, O75907); Glycerol-3-phosphate acyltransferase 1, mitochondrial (GPAM, Q9HCL2); Glycerol-3-phosphate dehydrogenase [NAD(+)], cytoplasmic (GPD1, P21695); Phosphatidate phosphatase LPIN1 (LPIN1, Q14693)

Metabolites
Coenzyme A; DG(18:0/22:0/0:0); Dihydroxyacetone phosphate; Docosanoyl-CoA; Glycerol 3-phosphate; Hydrogen Ion; LPA(18:0/0:0); NAD; NADH; PA(18:0/22:0); Phosphate; Stearoyl-CoA; TG(18:0/22:0/18:3(6Z,9Z,12Z)); Water; gamma-Linolenoyl-CoA

Description
A triglyceride (TG, triacylglycerol, TAG, or triacylglyceride) is an ester derived from glycerol and three fatty acids. Triglycerides are the main constituents of body fat in humans and other animals, as well as vegetable fat. They are also present in the blood to enable the bidirectional transference of adipose fat and blood glucose from the liver, and are a major component of human skin oils. (Wikipedia) De novo biosynthesis of triglycerides is also known as the phosphatidic acid pathway, and it is mainly associated with the liver and adipose tissue. All membrane-localized enzymes are coloured dark green in the image. First, dihydroxyacetone phosphate (or glycerone phosphate) from glycolysis is used by the cytosolic enzyme glycerol-3-phosphate dehydrogenase [NAD(+)] to synthesize sn-glycerol 3-phosphate. Second, the mitochondrial outer membrane enzyme glycerol-3-phosphate acyltransferase esterifies an acyl-group to the sn-1 position of sn-glycerol 3-phosphate to form 1-acyl-sn-glycerol 3-phosphate (lysophosphatidic acid or LPA). The next three steps are localized to the endoplasmic reticulum membrane. The enzyme 1-acyl-sn-glycerol-3-phosphate acyltransferase converts LPA into phosphatidic acid (1,2-diacyl-sn-glycerol 3-phosphate) by esterifying an acyl-group to the sn-2 position of the glycerol backbone. Next, magnesium-dependent phosphatidate phosphatase catalyzes the conversion of phosphatidic acid into diacylglycerol. Last, the enzyme diacylglycerol O-acyltransferase synthesizes triacylglycerol from diacylglycerol and a fatty acyl-CoA.

References
PMID 18238778, PMID 21873652, PMID 16214399, PMID 8944226, PMID 24549054, PMID 7772607, PMID 14702039, PMID 17974005